# Nitrogen cycle - Marnyiella aurantia
KEGG pathway cbau01310
Organism: Marnyiella aurantia (Prokaryotes > Bacteria > Bacteroidota > Marnyiella)
The steps and any description are KEGG's general ones. This genome's genes are matched to them by orthology.
Only part of this genome's gene assignments is listed here.
Class: Pathway map

Reactions:
Nitrous oxide => Nitrogen. Nitrogen + 2 Ferricytochrome c + H2O <=> Nitrous oxide + 2 Ferrocytochrome c + 2 H+ (R02804, EC 1.7.2.4). Catalysed by nitrous-oxide reductase: nosZ (H1R16_10685).
